One subsystem of Clostridium_sp__ASF356_SEED_model (gregmedlock/bagm), a genome-scale metabolic model of Clostridium sp. MD294: 6 reactions and 5 genes.
The model file names no subsystems; reactions are grouped by the subsystem or pathway that their identifiers have in BiGG, VMH, KEGG or MetaCyc, so a group may be only a fragment of its pathway.

1. ATP:4-amino-5-hydroxymethyl-2-methylpyrimidine 5-phosphotransferase, EC 2.7.1.49
   ATP + Toxopyrimidine <=> ADP + H+ + 4-Amino-5-phosphomethyl-2-methylpyrimidine  (cytosol_0)
   Genes: fig|97138.36.peg.492

2. ATP:4-amino-2-methyl-5-phosphomethylpyrimidine phosphotransferase, EC 2.7.4.7
   ATP + H+ + 4-Amino-5-phosphomethyl-2-methylpyrimidine <=> ADP + 4-Amino-2-methyl-5-diphosphomethylpyrimidine  (cytosol_0)
   Genes: fig|97138.36.peg.492

3. 2 methyl 4 amino 5 hydroxymethylpyrimidine diphosphate 4 methyl 5 2 phosphoethyl thiazole 2 methyl 4 aminopyridine 5 methenyltransferase, EC 2.5.1.3
   4-Methyl-5--2-phosphoethyl-thiazole + 4-Amino-2-methyl-5-diphosphomethylpyrimidine <=> PPi + Thiamine phosphate  (cytosol_0)
   Genes: fig|97138.36.peg.470

4. ATP thiamine diphosphotransferase, EC 2.7.6.2
   ATP + Thiamin <=> AMP + TPP + H+  (cytosol_0)
   Genes: fig|97138.36.peg.589

5. 1-Deoxy-D-xylulose-5-phosphate pyruvate-lyase (carboxylating), EC 2.2.1.7
   Pyruvate + H+ + Glyceraldehyde3-phosphate => CO2 + 1-deoxy-D-xylulose5-phosphate  (cytosol_0)
   Genes: fig|97138.36.peg.2432

6. ATP:4-methyl-5-(2-hydroxyethyl)-thiazole 2-phosphotransferase, EC 2.7.1.50
   ATP + 4-Methyl-5--2-hydroxyethyl-thiazole <=> ADP + H+ + 4-Methyl-5--2-phosphoethyl-thiazole  (cytosol_0)
   Genes: fig|97138.36.peg.471

Subsystem: Thiamine metabolism